A KEGG organism pathway
Organism: Azospirillum doebereinerae (Prokaryotes > Bacteria > Alphaproteobacteria > Azospirillum) (part 1 of 2)
Projected from a reference pathway through KEGG orthologs, so not all of it need apply to this organism.

## Reaction sequence 1
(1) D-Fructose 6-phosphate + D-Glyceraldehyde 3-phosphate <=> D-Erythrose 4-phosphate + D-Xylulose 5-phosphate (R01067, EC 2.2.1.1). Catalysed by transketolase: tkt (ACIU1J_02615), tkt (ACIU1J_25725), ACIU1J_25760, ACIU1J_25765.
(2) D-Erythrose 4-phosphate + D-Fructose 6-phosphate <=> Sedoheptulose 7-phosphate + D-Glyceraldehyde 3-phosphate. Sedoheptulose 7-phosphate + D-Glyceraldehyde 3-phosphate <=> D-Erythrose 4-phosphate + D-Fructose 6-phosphate (R08575, EC 2.2.1.2). Catalysed by transaldolase: fsa (ACIU1J_00510).
(3) Sedoheptulose 7-phosphate + D-Glyceraldehyde 3-phosphate <=> D-Ribose 5-phosphate + D-Xylulose 5-phosphate (R01641, EC 2.2.1.1). Catalysed by transketolase: tkt, ACIU1J_25760, ACIU1J_25765.
(4) D-Xylulose 5-phosphate <=> D-Ribulose 5-phosphate. D-Ribulose 5-phosphate <=> D-Xylulose 5-phosphate (R01529, EC 5.1.3.1). Catalysed by ribulose-phosphate 3-epimerase: rpe (ACIU1J_03025).
(5) D-Ribulose 5-phosphate <=> D-Ribose 5-phosphate. D-Ribose 5-phosphate <=> D-Ribulose 5-phosphate (R01056, EC 5.3.1.6). Catalysed by ribose 5-phosphate isomerase B: rpiB (ACIU1J_06915).

## Reaction sequence 2
(1) Nitrate <=> Nitrite. Nitrite + Acceptor + H2O <=> Nitrate + Reduced acceptor (R00798, EC 1.7.99.-). Catalysed by assimilatory nitrate reductase catalytic subunit: ACIU1J_22920; nitrate reductase (cytochrome): napA (ACIU1J_22155); nitrate reductase (cytochrome), electron transfer subunit: ACIU1J_08285, ACIU1J_22150.
* Alternative to step 1: Nitrate => Nitrite. 2 Ferrocytochrome + Nitrate <=> 2 Ferricytochrome + Nitrite + H2O (R03071, EC 1.9.6.1). Catalysed by nitrate reductase (cytochrome): napA.
(2) Nitrite <=> Nitric oxide. Nitric oxide + H2O + Ferricytochrome c <=> Nitrite + Ferrocytochrome c + H+ (R00783, EC 1.7.2.1). Catalysed by nitrite reductase (NO-forming): nirK (ACIU1J_19390). Alternatively: Nitric oxide + H2O + Oxidized azurin <=> Nitrite + Reduced azurin + H+ (R00785, EC 1.7.2.1). Catalysed by nitrite reductase (NO-forming): nirK.
(3) Nitric oxide <=> Nitrous oxide. 2 Nitric oxide + 2 Ferrocytochrome c + 2 H+ <=> Nitrous oxide + 2 Ferricytochrome c + H2O (R00294, EC 1.7.2.5). Catalysed by nitric oxide reductase subunit C: ACIU1J_23905; nitric oxide reductase subunit B: ACIU1J_23900.
(4) Nitrous oxide <=> Nitrogen. Nitrogen + 2 Ferricytochrome c + H2O <=> Nitrous oxide + 2 Ferrocytochrome c + 2 H+ (R02804, EC 1.7.2.4). Catalysed by nitrous-oxide reductase: nosZ (ACIU1J_17375).

## Reaction sequence 3
(1) Nitrate <=> Nitrite. Reaction R00798 (ACIU1J_22920, napA, ACIU1J_08285, ACIU1J_22150), as in step 1 of reaction sequence 2.
(2) Nitrite <=> Ammonia. Ammonia + 2 H2O + 6 Oxidized ferredoxin <=> Nitrite + 6 Reduced ferredoxin + 6 H+ (R00790, EC 1.7.7.1). Catalysed by ferredoxin-nitrite reductase: ACIU1J_20610. Alternatively: Ammonia + 3 NAD+ + 2 H2O <=> Nitrite + 3 NADH + 3 H+ (R00787, EC 1.7.1.4). Catalysed by nitrite reductase [NAD(P)H] small subunit: nirD (ACIU1J_22915). Alternatively: Ammonia + 3 NADP+ + 2 H2O <=> Nitrite + 3 NADPH + 3 H+ (R00789, EC 1.7.1.4). Catalysed by nitrite reductase [NAD(P)H] small subunit: nirD.

## Reaction sequence 4
(1) Acetyl-CoA <=> Acetyl phosphate. Acetyl-CoA + Orthophosphate <=> CoA + Acetyl phosphate (R00230, EC 2.3.1.8). Catalysed by phosphate acetyltransferase: ACIU1J_01440, ACIU1J_27080.
(2) Acetyl phosphate <=> Acetate. ATP + Acetate <=> ADP + Acetyl phosphate (R00315, EC 2.7.2.1). Catalysed by acetate kinase: ACIU1J_01445, ACIU1J_27075.

## Reaction sequence 5
(1) Phosphoenolpyruvate + CO2 <=> Oxaloacetate. Orthophosphate + Oxaloacetate <=> H2O + Phosphoenolpyruvate + CO2 (R00345, EC 4.1.1.31). Catalysed by phosphoenolpyruvate carboxylase: ppc (ACIU1J_20890).
(2) Oxaloacetate <=> (S)-Malate. (S)-Malate + NAD+ <=> Oxaloacetate + NADH + H+ (R00342, EC 1.1.1.37). Catalysed by malate dehydrogenase: mdh (ACIU1J_00250).

## Reaction sequence 6
(1) (S)-Malate <=> Pyruvate + CO2. (S)-Malate + NADP+ <=> Pyruvate + CO2 + NADPH + H+ (R00216, EC 1.1.1.40). Catalysed by malate dehydrogenase (oxaloacetate-decarboxylating)(NADP+): ACIU1J_15900.
(2) Pyruvate <=> Phosphoenolpyruvate. ATP + Pyruvate + Orthophosphate <=> AMP + Phosphoenolpyruvate + Diphosphate (R00206, EC 2.7.9.1). Catalysed by pyruvate, orthophosphate dikinase: ppdK (ACIU1J_10305), ACIU1J_18400.

## Reaction sequence 7 (genes listed for only part of it)
(1) CO2 + D-Ribulose 1,5-bisphosphate <=> 3-Phospho-D-glycerate. Reaction R00024. No gene is listed for this step.
(2) 3-Phospho-D-glycerate <=> 3-Phospho-D-glyceroyl phosphate. ATP + 3-Phospho-D-glycerate <=> ADP + 3-Phospho-D-glyceroyl phosphate (R01512, EC 2.7.2.3). Catalysed by phosphoglycerate kinase: ACIU1J_07650, ACIU1J_27150.
(3) 3-Phospho-D-glyceroyl phosphate <=> D-Glyceraldehyde 3-phosphate. D-Glyceraldehyde 3-phosphate + Orthophosphate + NAD+ <=> 3-Phospho-D-glyceroyl phosphate + NADH + H+ (R01061, EC 1.2.1.12). Catalysed by glyceraldehyde 3-phosphate dehydrogenase (phosphorylating): gap (ACIU1J_02610), gap (ACIU1J_27145).
(4) D-Glyceraldehyde 3-phosphate <=> Glycerone phosphate (R01015, EC 5.3.1.1). Catalysed by triosephosphate isomerase (TIM): tpiA (ACIU1J_14505).
(5) D-Glyceraldehyde 3-phosphate + Glycerone phosphate <=> D-Fructose 1,6-bisphosphate. D-Fructose 1,6-bisphosphate <=> Glycerone phosphate + D-Glyceraldehyde 3-phosphate (R01068, EC 4.1.2.13). Catalysed by fructose-bisphosphate aldolase, class I: ACIU1J_02575.
(6) D-Fructose 1,6-bisphosphate <=> D-Fructose 6-phosphate. D-Fructose 1,6-bisphosphate + H2O <=> D-Fructose 6-phosphate + Orthophosphate (R00762, EC 3.1.3.11). Catalysed by fructose-1,6-bisphosphatase II / sedoheptulose-1,7-bisphosphatase: glpX (ACIU1J_19045).
(7) D-Fructose 6-phosphate + D-Glyceraldehyde 3-phosphate <=> D-Erythrose 4-phosphate + D-Xylulose 5-phosphate. Reaction R01067 (tkt, ACIU1J_25760, ACIU1J_25765), as in step 1 of reaction sequence 1.
(8) D-Erythrose 4-phosphate + Glycerone phosphate <=> Sedoheptulose 1,7-bisphosphate. Sedoheptulose 1,7-bisphosphate <=> Glycerone phosphate + D-Erythrose 4-phosphate (R01829, EC 4.1.2.13). Catalysed by fructose-bisphosphate aldolase, class I: ACIU1J_02575.
(9) From the product of step 7: D-Erythrose 4-phosphate + D-Fructose 6-phosphate <=> Sedoheptulose 7-phosphate + D-Glyceraldehyde 3-phosphate. Reaction R08575 (fsa), as in step 2 of reaction sequence 1.
(10) From the product of step 8: Sedoheptulose 1,7-bisphosphate <=> Sedoheptulose 7-phosphate. Sedoheptulose 1,7-bisphosphate + H2O <=> Sedoheptulose 7-phosphate + Orthophosphate (R01845, EC 3.1.3.11, 3.1.3.37). Catalysed by fructose-1,6-bisphosphatase II / sedoheptulose-1,7-bisphosphatase: glpX.
(11) Sedoheptulose 7-phosphate + D-Glyceraldehyde 3-phosphate <=> D-Ribose 5-phosphate + D-Xylulose 5-phosphate. Reaction R01641 (tkt, ACIU1J_25760, ACIU1J_25765), as in step 3 of reaction sequence 1.
(12) D-Ribose 5-phosphate <=> D-Ribulose 5-phosphate. Reaction R01056 (rpiB), as in step 5 of reaction sequence 1.
(13) From the product of step 11: D-Xylulose 5-phosphate <=> D-Ribulose 5-phosphate. Reaction R01529 (rpe), as in step 4 of reaction sequence 1.
(14) D-Ribulose 5-phosphate <=> D-Ribulose 1,5-bisphosphate. Reaction R01523. No gene is listed for this step.

## Reaction sequence 8 (genes listed for only part of it)
(1) Acetyl-CoA <=> Pyruvate. 2 Reduced ferredoxin + Acetyl-CoA + CO2 + 2 H+ <=> 2 Oxidized ferredoxin + Pyruvate + CoA (R01196, EC 1.2.7.1). Catalysed by pyruvate-ferredoxin/flavodoxin oxidoreductase: nifJ (ACIU1J_27060). Alternatively: Pyruvate + CoA + Oxidized flavodoxin <=> Acetyl-CoA + CO2 + Reduced flavodoxin (R10866, EC 1.2.8.1). Catalysed by pyruvate-ferredoxin/flavodoxin oxidoreductase: nifJ.
(2) Pyruvate <=> Phosphoenolpyruvate. Reaction R00206 (ppdK, ACIU1J_18400), as in step 2 of reaction sequence 6.
(3) Phosphoenolpyruvate <=> Oxaloacetate. Reaction R00345 (ppc), as in step 1 of reaction sequence 5.
(4) Oxaloacetate <=> (S)-Malate. Reaction R00342 (mdh), as in step 2 of reaction sequence 5.
(5) (S)-Malate <=> Fumarate. (S)-Malate <=> Fumarate + H2O (R01082, EC 4.2.1.2). Catalysed by fumarate hydratase, class I: ACIU1J_03385; fumarate hydratase, class II: fumC (ACIU1J_14260).
(6) Fumarate <=> Succinate. Quinone + Succinate <=> Hydroquinone + Fumarate (R02164, EC 1.3.5.1). Catalysed by succinate dehydrogenase flavoprotein subunit: sdhA (ACIU1J_08555); succinate dehydrogenase iron-sulfur subunit: ACIU1J_08550; succinate dehydrogenase cytochrome b subunit: sdhC (ACIU1J_08565); succinate dehydrogenase membrane anchor subunit: sdhD (ACIU1J_08560).
(7) Succinate <=> Succinyl-CoA. ATP + Succinate + CoA <=> ADP + Orthophosphate + Succinyl-CoA (R00405, EC 6.2.1.5). Catalysed by succinyl-CoA synthetase alpha subunit: sucD (ACIU1J_00240), sucD (ACIU1J_18770); succinyl-CoA synthetase beta subunit: sucC (ACIU1J_00245), sucC (ACIU1J_18765).
(8) Succinyl-CoA <=> 2-Oxoglutarate. Reaction R01197. No gene is listed for this step.
(9) 2-Oxoglutarate <=> Isocitrate. Isocitrate + NADP+ <=> 2-Oxoglutarate + CO2 + NADPH + H+ (R00267, EC 1.1.1.42). Catalysed by isocitrate dehydrogenase: ACIU1J_02860, ACIU1J_02890.
(10) Isocitrate <=> cis-Aconitate. Isocitrate <=> cis-Aconitate + H2O (R01900, EC 4.2.1.3). Catalysed by aconitate hydratase 2 / 2-methylisocitrate dehydratase: acnB (ACIU1J_14860); aconitate hydratase A / 2-methylisocitrate dehydratase: acnA (ACIU1J_13215).
(11) cis-Aconitate <=> Citrate. Citrate <=> cis-Aconitate + H2O (R01325, EC 4.2.1.3). Catalysed by aconitate hydratase 2 / 2-methylisocitrate dehydratase: acnB; aconitate hydratase A / 2-methylisocitrate dehydratase: acnA.
(12) Citrate <=> (3S)-Citryl-CoA. Reaction R01322. No gene is listed for this step.
(13) (3S)-Citryl-CoA <=> Oxaloacetate + Acetyl-CoA. Reaction R00354. No gene is listed for this step.

## Reaction sequence 9 (genes listed for only part of it)
(1) Acetyl-CoA <=> Malonyl-CoA. ATP + Acetyl-CoA + HCO3- <=> ADP + Orthophosphate + Malonyl-CoA (R00742, EC 6.4.1.2). Catalysed by acetyl-CoA carboxylase, biotin carboxylase subunit: accC (ACIU1J_00045); acetyl-CoA carboxylase carboxyl transferase subunit alpha: ACIU1J_07785; acetyl-CoA carboxylase carboxyl transferase subunit beta: accD (ACIU1J_10930); acetyl-CoA carboxylase biotin carboxyl carrier protein: accB (ACIU1J_00040).
(2) Malonyl-CoA <=> 3-Oxopropanoate. Reaction R00740. No gene is listed for this step.
(3) 3-Oxopropanoate <=> 3-Hydroxypropanoate. Reaction R09289. No gene is listed for this step.
(4) 3-Hydroxypropanoate <=> 3-Hydroxypropionyl-CoA. Reaction R09286. No gene is listed for this step.
(5) 3-Hydroxypropionyl-CoA <=> Propenoyl-CoA. 3-Hydroxypropionyl-CoA <=> Propenoyl-CoA + H2O (R03045, EC 4.2.1.17). Catalysed by enoyl-CoA hydratase: ACIU1J_12865.
(6) Propenoyl-CoA <=> Propanoyl-CoA. Propanoyl-CoA + NADP+ <=> Propenoyl-CoA + NADPH + H+ (R00919, EC 1.3.1.-). Catalysed by acrylyl-CoA reductase (NADPH): ACIU1J_17080.
(7) Propanoyl-CoA <=> (S)-Methylmalonyl-CoA. ATP + Propanoyl-CoA + HCO3- <=> ADP + Orthophosphate + (S)-Methylmalonyl-CoA (R01859, EC 6.4.1.3). Catalysed by propionyl-CoA carboxylase alpha subunit: ACIU1J_27950; propionyl-CoA carboxylase beta subunit: ACIU1J_27945.
(8) (S)-Methylmalonyl-CoA <=> (R)-Methylmalonyl-CoA. (R)-Methylmalonyl-CoA <=> (S)-Methylmalonyl-CoA (R02765, EC 5.1.99.1). Catalysed by methylmalonyl-CoA/ethylmalonyl-CoA epimerase: mce (ACIU1J_19250).
(9) (R)-Methylmalonyl-CoA <=> Succinyl-CoA (R00833, EC 5.4.99.2). Catalysed by methylmalonyl-CoA mutase: scpA (ACIU1J_27955).
(10) Succinyl-CoA <=> Succinate. Reaction R00406. No gene is listed for this step.
(11) Succinate <=> Fumarate. Reaction R02164 (sdhA, ACIU1J_08550, sdhC, sdhD), as in step 6 of reaction sequence 8.
(12) Fumarate <=> (S)-Malate. Reaction R01082 (ACIU1J_03385, fumC), as in step 5 of reaction sequence 8.
(13) (S)-Malate <=> L-Malyl-CoA. Reaction R00406. No gene is listed for this step.
(14) L-Malyl-CoA <=> Acetyl-CoA + Glyoxylate. Reaction R00473. No gene is listed for this step.
(15) From the product of step 6: Propanoyl-CoA <=> L-erythro-3-Methylmalyl-CoA. Reaction R00934. No gene is listed for this step.
(16) L-erythro-3-Methylmalyl-CoA <=> 2-Methylfumaryl-CoA. Reaction R05076. No gene is listed for this step.
(17) 2-Methylfumaryl-CoA <=> 3-Methylfumaryl-CoA (R09283, EC 5.4.1.3). Catalysed by 2-methylfumaryl-CoA isomerase: ACIU1J_15615.
(18) 3-Methylfumaryl-CoA <=> (3S)-Citramalyl-CoA. 3-Methylfumaryl-CoA + H2O <=> (3S)-Citramalyl-CoA (R09282, EC 4.2.1.153). Catalysed by 3-methylfumaryl-CoA hydratase: ACIU1J_15670.
(19) (3S)-Citramalyl-CoA <=> Acetyl-CoA + Pyruvate. Reaction R00237. No gene is listed for this step.

## Reaction sequence 10 (genes listed for only part of it)
(1) Acetyl-CoA <=> Acetoacetyl-CoA. 2 Acetyl-CoA <=> CoA + Acetoacetyl-CoA (R00238, EC 2.3.1.16, 2.3.1.9). Catalysed by acetyl-CoA C-acetyltransferase: ACIU1J_13965, ACIU1J_17590, ACIU1J_18230, ACIU1J_19755, ACIU1J_23405, bktB (ACIU1J_24605), ACIU1J_28665, ACIU1J_30270; acetyl-CoA acyltransferase: ACIU1J_17945, ACIU1J_19330, ACIU1J_24575.
(2) Acetoacetyl-CoA <=> (R)-3-Hydroxybutanoyl-CoA. (R)-3-Hydroxybutanoyl-CoA + NADP+ <=> Acetoacetyl-CoA + NADPH + H+ (R01977, EC 1.1.1.36). Catalysed by acetoacetyl-CoA reductase: phbB (ACIU1J_13960).
(3) (R)-3-Hydroxybutanoyl-CoA <=> Crotonoyl-CoA. (R)-3-Hydroxybutanoyl-CoA <=> Crotonoyl-CoA + H2O (R03027, EC 4.2.1.55). Catalysed by 3-hydroxybutyryl-CoA dehydratase: ACIU1J_09565.
(4) Crotonoyl-CoA <=> (2S)-Ethylmalonyl-CoA. Reaction R09291. No gene is listed for this step.
(5) (2S)-Ethylmalonyl-CoA <=> (2R)-Ethylmalonyl-CoA (R09979, EC 5.1.99.1). Catalysed by methylmalonyl-CoA/ethylmalonyl-CoA epimerase: mce.
(6) (2R)-Ethylmalonyl-CoA <=> (2S)-Methylsuccinyl-CoA. Reaction R09292. No gene is listed for this step.
(7) (2S)-Methylsuccinyl-CoA <=> 2-Methylfumaryl-CoA. (2S)-Methylsuccinyl-CoA + Electron-transferring flavoprotein <=> 2-Methylfumaryl-CoA + Reduced electron-transferring flavoprotein (R09293, EC 1.3.8.12). Catalysed by (2S)-methylsuccinyl-CoA dehydrogenase: ACIU1J_15630.
(8) 2-Methylfumaryl-CoA <=> L-erythro-3-Methylmalyl-CoA. Reaction R05076. No gene is listed for this step.
(9) L-erythro-3-Methylmalyl-CoA <=> Propanoyl-CoA + Glyoxylate. Reaction R00934. No gene is listed for this step.
(10) Glyoxylate <=> L-Malyl-CoA. Reaction R00473. No gene is listed for this step.
(11) L-Malyl-CoA <=> (S)-Malate. Reaction R10612. No gene is listed for this step.
(12) From the product of step 9: Propanoyl-CoA <=> (S)-Methylmalonyl-CoA. Reaction R01859 (ACIU1J_27950, ACIU1J_27945), as in step 7 of reaction sequence 9.
(13) (S)-Methylmalonyl-CoA <=> (R)-Methylmalonyl-CoA. Reaction R02765 (mce), as in step 8 of reaction sequence 9.
(14) (R)-Methylmalonyl-CoA <=> Succinyl-CoA. Reaction R00833 (scpA), as in step 9 of reaction sequence 9.

## Reaction sequence 11 (genes listed for only part of it)
(1) beta-D-Glucose 6-phosphate <=> D-Glucono-1,5-lactone 6-phosphate. Reaction R02736 or R10907. No gene is listed for this step.
(2) D-Glucono-1,5-lactone 6-phosphate <=> 6-Phospho-D-gluconate. Reaction R02035. No gene is listed for this step.
(3) 6-Phospho-D-gluconate <=> D-Ribulose 5-phosphate. Reaction R01528 or R10221. No gene is listed for this step.
(4) D-Ribulose 5-phosphate <=> D-Xylulose 5-phosphate. Reaction R01529 (rpe), as in step 4 of reaction sequence 1.
(5) From the product of step 3: D-Ribulose 5-phosphate <=> D-Ribose 5-phosphate. Reaction R01056 (rpiB), as in step 5 of reaction sequence 1.
(6) D-Ribose 5-phosphate + D-Xylulose 5-phosphate <=> Sedoheptulose 7-phosphate + D-Glyceraldehyde 3-phosphate. Reaction R01641 (tkt, ACIU1J_25760, ACIU1J_25765), as in step 3 of reaction sequence 1.
(7) Sedoheptulose 7-phosphate + D-Glyceraldehyde 3-phosphate <=> D-Erythrose 4-phosphate + D-Fructose 6-phosphate. Reaction R08575 (fsa), as in step 2 of reaction sequence 1.
(8) D-Erythrose 4-phosphate + D-Xylulose 5-phosphate <=> D-Fructose 6-phosphate + D-Glyceraldehyde 3-phosphate. Reaction R01067 (tkt, ACIU1J_25760, ACIU1J_25765), as in step 1 of reaction sequence 1.
(9) D-Fructose 6-phosphate <=> alpha-D-Glucose 6-phosphate. alpha-D-Glucose 6-phosphate <=> D-Fructose 6-phosphate (R13199, EC 5.3.1.9). Catalysed by glucose-6-phosphate isomerase: pgi (ACIU1J_01470).
(10) alpha-D-Glucose 6-phosphate <=> beta-D-Glucose 6-phosphate (R02739, EC 5.3.1.9). Catalysed by glucose-6-phosphate isomerase: pgi.

## Reaction sequence 12 (genes listed for only part of it)
(1) Phenylacetic acid <=> Phenylacetyl-CoA. ATP + Phenylacetic acid + CoA <=> AMP + Diphosphate + Phenylacetyl-CoA (R02539, EC 6.2.1.30). Catalysed by phenylacetate-CoA ligase: paaK (ACIU1J_15790).
(2) Phenylacetyl-CoA <=> 2-(1,2-Epoxy-1,2-dihydrophenyl)acetyl-CoA. Phenylacetyl-CoA + Oxygen + NADPH + H+ <=> 2-(1,2-Epoxy-1,2-dihydrophenyl)acetyl-CoA + H2O + NADP+ (R09838, EC 1.14.13.149). Catalysed by ring-1,2-phenylacetyl-CoA epoxidase subunit PaaA: paaA (ACIU1J_15835); ring-1,2-phenylacetyl-CoA epoxidase subunit PaaB: paaB (ACIU1J_15830); ring-1,2-phenylacetyl-CoA epoxidase subunit PaaC: paaC (ACIU1J_15825); ring-1,2-phenylacetyl-CoA epoxidase subunit PaaD: paaD (ACIU1J_15820).
(3) 2-(1,2-Epoxy-1,2-dihydrophenyl)acetyl-CoA <=> 2-Oxepin-2(3H)-ylideneacetyl-CoA (R09837, EC 5.3.3.18). Catalysed by 2-(1,2-epoxy-1,2-dihydrophenyl)acetyl-CoA isomerase: paaG (ACIU1J_15800), ACIU1J_24615.
(4) 2-Oxepin-2(3H)-ylideneacetyl-CoA <=> 3-Oxo-5,6-dehydrosuberyl-CoA semialdehyde. Reaction R09836. No gene is listed for this step.
(5) 3-Oxo-5,6-dehydrosuberyl-CoA semialdehyde <=> 3-Oxo-5,6-dehydrosuberyl-CoA. Reaction R09820. No gene is listed for this step.
(6) 3-Oxo-5,6-dehydrosuberyl-CoA <=> 5-Carboxy-2-pentenoyl-CoA. 3-Oxo-5,6-dehydrosuberyl-CoA + CoA <=> 5-Carboxy-2-pentenoyl-CoA + Acetyl-CoA (R09839, EC 2.3.1.223). Catalysed by 2-(1,2-epoxy-1,2-dihydrophenyl)acetyl-CoA isomerase: paaG, ACIU1J_24615.
(7) 5-Carboxy-2-pentenoyl-CoA <=> (3S)-3-Hydroxyadipyl-CoA. 5-Carboxy-2-pentenoyl-CoA + H2O <=> (3S)-3-Hydroxyadipyl-CoA (R06942, EC 4.2.1.17). Catalysed by enoyl-CoA hydratase: ACIU1J_12865.
(8) (3S)-3-Hydroxyadipyl-CoA <=> 3-Oxoadipyl-CoA. (3S)-3-Hydroxyadipyl-CoA + NAD+ <=> 3-Oxoadipyl-CoA + NADH + H+ (R06941, EC 1.1.1.157). Catalysed by 3-hydroxybutyryl-CoA dehydrogenase: paaH (ACIU1J_15110), ACIU1J_15130, ACIU1J_16390, ACIU1J_22565.
(9) 3-Oxoadipyl-CoA <=> Succinyl-CoA. Succinyl-CoA + Acetyl-CoA <=> CoA + 3-Oxoadipyl-CoA (R00829, EC 2.3.1.16, 2.3.1.174). Catalysed by acetyl-CoA acyltransferase: ACIU1J_17945, ACIU1J_19330, ACIU1J_24575; 3-oxoadipyl-CoA thiolase: pcaF (ACIU1J_15105), pcaF (ACIU1J_20830).

## Reaction sequence 13 (genes listed for only part of it)
(1) Glycine <=> L-Serine. 5,10-Methylenetetrahydrofolate + Glycine + H2O <=> Tetrahydrofolate + L-Serine (R00945, EC 2.1.2.1). Catalysed by glycine hydroxymethyltransferase: glyA (ACIU1J_06910).
(2) L-Serine <=> Hydroxypyruvate. Reaction R00588. No gene is listed for this step.
(3) Hydroxypyruvate <=> D-Glycerate. D-Glycerate + NAD+ <=> Hydroxypyruvate + NADH + H+ (R01388, EC 1.1.1.26, 1.1.1.29, 1.1.1.81). Catalysed by glyoxylate reductase: ACIU1J_09950; glycerate dehydrogenase: ACIU1J_25720; glyoxylate/hydroxypyruvate reductase: ACIU1J_00980, ACIU1J_17085.
(4) D-Glycerate <=> 2-Phospho-D-glycerate. D-Glycerate + ATP <=> 2-Phospho-D-glycerate + ADP (R08572, EC 2.7.1.165). Catalysed by glycerate 2-kinase: ACIU1J_28360.
(5) 2-Phospho-D-glycerate <=> Phosphoenolpyruvate. 2-Phospho-D-glycerate <=> Phosphoenolpyruvate + H2O (R00658, EC 4.2.1.11). Catalysed by enolase 1/2/3: eno (ACIU1J_17995), eno (ACIU1J_27090).
(6) Phosphoenolpyruvate <=> Oxaloacetate. Reaction R00345 (ppc), as in step 1 of reaction sequence 5.
(7) Oxaloacetate <=> (S)-Malate. Reaction R00342 (mdh), as in step 2 of reaction sequence 5.
(8) (S)-Malate <=> L-Malyl-CoA. Reaction R01256. No gene is listed for this step.
(9) L-Malyl-CoA <=> Glyoxylate. Reaction R00473. No gene is listed for this step.
(10) Glyoxylate <=> Glycine. Reaction R00588. No gene is listed for this step.

## Reaction sequence 14 (genes listed for only part of it)
(1) D-Galacturonate <=> D-Tagaturonate (R01983, EC 5.3.1.12). Catalysed by glucuronate isomerase: uxaC (ACIU1J_27045).
(2) D-Tagaturonate <=> D-Altronate. D-Altronate + NAD+ <=> D-Tagaturonate + NADH + H+ (R02555, EC 1.1.1.58). Catalysed by tagaturonate reductase: ACIU1J_27015.
(3) D-Altronate <=> 2-Dehydro-3-deoxy-D-gluconate. Reaction R01540. No gene is listed for this step.
(4) 2-Dehydro-3-deoxy-D-gluconate <=> 2-Dehydro-3-deoxy-6-phospho-D-gluconate. ATP + 2-Dehydro-3-deoxy-D-gluconate <=> ADP + 2-Dehydro-3-deoxy-6-phospho-D-gluconate (R01541, EC 2.7.1.45). Catalysed by 2-dehydro-3-deoxygluconokinase: ACIU1J_20990, ACIU1J_27135.
(5) 2-Dehydro-3-deoxy-6-phospho-D-gluconate <=> Pyruvate + D-Glyceraldehyde 3-phosphate. 2-Dehydro-3-deoxy-6-phospho-D-gluconate <=> D-Glyceraldehyde 3-phosphate + Pyruvate (R05605, EC 4.1.2.14). Catalysed by 2-dehydro-3-deoxyphosphogluconate aldolase / (4S)-4-hydroxy-2-oxoglutarate aldolase: ACIU1J_21050, eda (ACIU1J_27025).

## Reaction sequence 15 (genes listed for only part of it)
(1) Sulfate <=> Adenylyl sulfate. ATP + Sulfate <=> Diphosphate + Adenylyl sulfate (R00529, EC 2.7.7.4). Catalysed by sulfate adenylyltransferase subunit 2: cysD (ACIU1J_04070).
(2) Adenylyl sulfate <=> 3'-Phosphoadenylyl sulfate. Reaction R00509. No gene is listed for this step.
(3) 3'-Phosphoadenylyl sulfate <=> Sulfite. Thioredoxin + 3'-Phosphoadenylyl sulfate <=> Thioredoxin disulfide + Sulfite + Adenosine 3',5'-bisphosphate (R02021, EC 1.8.4.8). Catalysed by phosphoadenosine phosphosulfate reductase: ACIU1J_04065.
(4) Sulfite <=> Hydrogen sulfide. Hydrogen sulfide + 3 NADP+ + 3 H2O <=> Sulfite + 3 NADPH + 3 H+ (R00858, EC 1.8.1.2). Catalysed by sulfite reductase (NADPH) flavoprotein alpha-component: ACIU1J_30990; sulfite reductase (NADPH) hemoprotein beta-component: ACIU1J_04045.

## Reaction sequence 16 (genes listed for only part of it)
(1) S,S-Dimethyl-beta-propiothetin <=> 3-(Methylthio)propanoate. Reaction R10333. No gene is listed for this step.
(2) 3-(Methylthio)propanoate <=> 3-(Methylthio)propanoyl-CoA. ATP + 3-(Methylthio)propanoate + CoA <=> AMP + Diphosphate + 3-(Methylthio)propanoyl-CoA (R10820, EC 6.2.1.44). Catalysed by 3-(methylthio)propionyl---CoA ligase: ACIU1J_17330, ACIU1J_19775, ACIU1J_20155, ACIU1J_25570.
(3) 3-(Methylthio)propanoyl-CoA <=> 3-(Methylthio)acryloyl-CoA. 3-(Methylthio)propanoyl-CoA + Acceptor <=> 3-(Methylthio)acryloyl-CoA + Reduced acceptor (R11130, EC 1.3.99.41). Catalysed by 3-(methylsulfanyl)propanoyl-CoA dehydrogenase: ACIU1J_09640, ACIU1J_17935.
(4) 3-(Methylthio)acryloyl-CoA <=> Methanethiol + Acetaldehyde. Reaction R10936. No gene is listed for this step.

## Further reactions
* Crotonoyl-CoA <=> (S)-3-Hydroxybutanoyl-CoA. (S)-3-Hydroxybutanoyl-CoA <=> Crotonoyl-CoA + H2O (R03026, EC 4.2.1.17). Catalysed by enoyl-CoA hydratase: ACIU1J_12865.
* (S)-3-Hydroxybutanoyl-CoA <=> Acetoacetyl-CoA. (S)-3-Hydroxybutanoyl-CoA + NAD+ <=> Acetoacetyl-CoA + NADH + H+ (R01975, EC 1.1.1.35). Catalysed by 3-hydroxyacyl-CoA dehydrogenase: ACIU1J_17940.
* 2-Hydroxymuconate <=> gamma-Oxalocrotonate (R03966, EC 5.3.2.6). Catalysed by 4-oxalocrotonate tautomerase: ACIU1J_03655.
* 2-Hydroxy-2,4-pentadienoate <=> 4-Hydroxy-2-oxopentanoate. 2-Hydroxy-2,4-pentadienoate + H2O <=> 4-Hydroxy-2-oxopentanoate (R02601, EC 4.2.1.80). Catalysed by 2-keto-4-pentenoate hydratase: ACIU1J_20160.
* 2-Hydroxy-5-methyl-cis,cis-muconate <=> 2-Oxo-5-methyl-cis-muconate (R05389, EC 5.3.2.6). Catalysed by 4-oxalocrotonate tautomerase: ACIU1J_03655.
* Oxaloacetate + Acetyl-CoA <=> Citrate. Citrate + CoA <=> Acetyl-CoA + H2O + Oxaloacetate (R00351, EC 2.3.3.1). Catalysed by citrate synthase: gltA (ACIU1J_04990), gltA (ACIU1J_21810).
* Isocitrate <=> Oxalosuccinate. Isocitrate + NADP+ <=> Oxalosuccinate + NADPH + H+ (R01899, EC 1.1.1.42). Catalysed by isocitrate dehydrogenase: ACIU1J_02860, ACIU1J_02890.
* Oxalosuccinate <=> 2-Oxoglutarate. Oxalosuccinate <=> 2-Oxoglutarate + CO2 (R00268, EC 1.1.1.42). Catalysed by isocitrate dehydrogenase: ACIU1J_02860, ACIU1J_02890.
* 2-Oxoglutarate <=> L-Glutamate. L-Glutamate + NADP+ + H2O <=> 2-Oxoglutarate + Ammonia + NADPH + H+ (R00248, EC 1.4.1.13). Catalysed by glutamate synthase (NADPH) large chain: gltB (ACIU1J_12415); glutamate synthase (NADPH) small chain: ACIU1J_12420.
* 5-Aminopentanoate <=> 5-Oxopentanoate. 5-Aminopentanoate + 2-Oxoglutarate <=> 5-Oxopentanoate + L-Glutamate (R02274, EC 2.6.1.48). Catalysed by 4-aminobutyrate aminotransferase / (S)-3-amino-2-methylpropionate transaminase / 5-aminovalerate transaminase: gabT (ACIU1J_18915).
* 5-Oxopentanoate <=> Glutarate. 5-Oxopentanoate + NAD+ + H2O <=> Glutarate + NADH + H+ (R02401, EC 1.2.1.20). Catalysed by succinate-semialdehyde dehydrogenase / glutarate-semialdehyde dehydrogenase: ACIU1J_18910, ACIU1J_20945.
* Glutarate <=> Glutaryl-CoA. Glutarate + Succinyl-CoA <=> Glutaryl-CoA + Succinate (R13035, EC 2.8.3.-). Catalysed by glutaryl-CoA transferase: ACIU1J_18920.
* Glutaryl-CoA <=> Crotonoyl-CoA. Glutaryl-CoA + Electron-transferring flavoprotein <=> Crotonoyl-CoA + Reduced electron-transferring flavoprotein + CO2 (R02488, EC 1.3.8.6). Catalysed by glutaryl-CoA dehydrogenase: ACIU1J_21110.
* L-Lysine <=> D-Lysine (R00460, EC 5.1.1.10). Catalysed by amino-acid racemase: ACIU1J_10455.
* L-Pipecolate <=> (S)-2,3,4,5-Tetrahydropyridine-2-carboxylate. (S)-2,3,4,5-Tetrahydropyridine-2-carboxylate <=> L-Pipecolate (R08414). Catalysed by L-pipecolate oxidase: ACIU1J_26045.
* trans-3-Hydroxycinnamate <=> trans-2,3-Dihydroxycinnamate. trans-3-Hydroxycinnamate + Oxygen + NADH + H+ <=> trans-2,3-Dihydroxycinnamate + H2O + NAD+ (R06787, EC 1.14.13.127). Catalysed by 3-(3-hydroxy-phenyl)propionate hydroxylase: ACIU1J_21965.
* Acetate <=> Acetyl-CoA. ATP + Acetate + CoA <=> AMP + Diphosphate + Acetyl-CoA (R00235, EC 6.2.1.1). Catalysed by acetyl-CoA synthetase: acs (ACIU1J_12595), ACIU1J_15965, ACIU1J_18280.
* 10-Formyltetrahydrofolate <=> 5,10-Methenyltetrahydrofolate. 5,10-Methenyltetrahydrofolate + H2O <=> 10-Formyltetrahydrofolate + H+ (R01655, EC 3.5.4.9). Catalysed by methylenetetrahydrofolate dehydrogenase (NADP+) / methenyltetrahydrofolate cyclohydrolase: folD (ACIU1J_10800).
* 5,10-Methenyltetrahydrofolate <=> 5,10-Methylenetetrahydrofolate. 5,10-Methylenetetrahydrofolate + NADP+ <=> 5,10-Methenyltetrahydrofolate + NADPH (R01220, EC 1.5.1.5). Catalysed by methylenetetrahydrofolate dehydrogenase (NADP+) / methenyltetrahydrofolate cyclohydrolase: folD.
* 5,10-Methylenetetrahydrofolate <=> 5-Methyltetrahydrofolate. 5-Methyltetrahydrofolate + NAD+ <=> 5,10-Methylenetetrahydrofolate + NADH + H+ (R07168, EC 1.5.1.54). Catalysed by methylenetetrahydrofolate reductase (NADH): metF (ACIU1J_14590).
* Maleamate <=> Maleic acid. Maleic acid + Ammonia <=> Maleamate + H2O (R03540, EC 3.5.1.107). Catalysed by maleamate amidohydrolase: ACIU1J_16475, ACIU1J_16505.
* Maleic acid <=> Fumarate (R01087, EC 5.2.1.1). Catalysed by maleate isomerase: ACIU1J_16740.
* (2R)-3-Sulfolactate <=> 3-Sulfopyruvate. (2R)-3-Sulfolactate + NAD+ <=> 3-Sulfopyruvate + NADH + H+ (R07136, EC 1.1.1.37). Catalysed by malate dehydrogenase: mdh.
* D-Galactonate <=> 2-Dehydro-3-deoxy-D-galactonate. D-Galactonate <=> 2-Dehydro-3-deoxy-D-galactonate + H2O (R03033, EC 4.2.1.6). Catalysed by galactonate dehydratase: ACIU1J_16620, ACIU1J_17400.
* L-Aspartate <=> 4-Phospho-L-aspartate. ATP + L-Aspartate <=> ADP + 4-Phospho-L-aspartate (R00480, EC 2.7.2.4). Catalysed by aspartate kinase: ACIU1J_12490.
* 4-Phospho-L-aspartate <=> L-Aspartate 4-semialdehyde. L-Aspartate 4-semialdehyde + Orthophosphate + NADP+ <=> 4-Phospho-L-aspartate + NADPH + H+ (R02291, EC 1.2.1.11). Catalysed by aspartate-semialdehyde dehydrogenase: ACIU1J_04315, ACIU1J_08575.
* 2-Hydroxy-5-carboxymethylmuconate semialdehyde <=> 5-Carboxymethyl-2-hydroxymuconate. 2-Hydroxy-5-carboxymethylmuconate semialdehyde + NAD+ + H2O <=> 5-Carboxymethyl-2-hydroxymuconate + NADH + H+ (R04418, EC 1.1.1.312). Catalysed by 2-hydroxy-4-carboxymuconate semialdehyde hemiacetal dehydrogenase: ACIU1J_10745.
* Cyclohexane-1-carboxylate <=> Cyclohexane-1-carbonyl-CoA. Cyclohexane-1-carboxylate + CoA + ATP <=> Cyclohexane-1-carbonyl-CoA + AMP + Diphosphate (R05620, EC 6.2.1.-). Catalysed by cyclohexanecarboxylate-CoA ligase: ACIU1J_15150.
* 3-Oxopropanoate <=> Acetyl-CoA. 3-Oxopropanoate + CoA + NAD+ <=> Acetyl-CoA + CO2 + NADH + H+ (R00705, EC 1.2.1.18, 1.2.1.27). Catalysed by malonate-semialdehyde dehydrogenase (acetylating) / methylmalonate-semialdehyde dehydrogenase: ACIU1J_28760.
* 3-Oxopropanoate <=> Acetyl-CoA. 3-Oxopropanoate + CoA + NADP+ <=> Acetyl-CoA + CO2 + NADPH + H+ (R00706, EC 1.2.1.18). Catalysed by malonate-semialdehyde dehydrogenase (acetylating) / methylmalonate-semialdehyde dehydrogenase: ACIU1J_28760.
* 6-Phospho-D-gluconate <=> 2-Dehydro-3-deoxy-6-phospho-D-gluconate. 6-Phospho-D-gluconate <=> 2-Dehydro-3-deoxy-6-phospho-D-gluconate + H2O (R02036, EC 4.2.1.12). Catalysed by phosphogluconate dehydratase: edd (ACIU1J_15475).
* 2-Oxo-2,3-dihydrofuran-5-acetate <=> 3-Oxoadipate. 2-Oxo-2,3-dihydrofuran-5-acetate + H2O <=> 3-Oxoadipate (R02991, EC 3.1.1.24). Catalysed by 3-oxoadipate enol-lactonase: pcaD (ACIU1J_20825).
* Methanol <=> Formaldehyde. Methanol + 2 Ferricytochrome cL <=> Formaldehyde + 2 Ferrocytochrome cL + 2 H+ (R01146, EC 1.1.2.10). Catalysed by lanthanide-dependent methanol dehydrogenase: ACIU1J_23525.
* Thiosulfate <=> Sulfate. Thiosulfate + 5 H2O + 8 Ferricytochrome c <=> 2 Sulfate + 8 Ferrocytochrome c + 10 H+ (R10151). Catalysed by sulfur-oxidizing protein SoxY: ACIU1J_31150.
* (Z)-But-2-ene-1,2,3-tricarboxylate <=> (2S,3R)-3-Hydroxybutane-1,2,3-tricarboxylate. (2S,3R)-3-Hydroxybutane-1,2,3-tricarboxylate <=> (Z)-But-2-ene-1,2,3-tricarboxylate + H2O (R04425, EC 4.2.1.99). Catalysed by aconitate hydratase 2 / 2-methylisocitrate dehydratase: acnB; aconitate hydratase A / 2-methylisocitrate dehydratase: acnA.
* Acetaldehyde <=> Acetate. Acetaldehyde + NAD+ + H2O <=> Acetate + NADH + H+ (R00710, EC 1.2.1.3). Catalysed by aldehyde dehydrogenase (NAD+): ACIU1J_12720, ACIU1J_25895; alcohol / (R,R)-butanediol / aldehyde dehydrogenase: ACIU1J_03465.
* Acetate <=> Acetyl-CoA. ATP + Acetate + CoA <=> ADP + Acetyl-CoA + Orthophosphate (R00229, EC 6.2.1.13). Catalysed by acetate---CoA ligase (ADP-forming): ACIU1J_24240.
* Acetaldehyde <=> Acetate. Acetaldehyde + NADP+ + H2O <=> Acetate + NADPH + H+ (R00711, EC 1.2.1.-). Catalysed by aldehyde dehydrogenase: adh (ACIU1J_20525).
* Acetylene <=> Ethylene. Acetylene + Reduced ferredoxin + 2 H+ + ATP + H2O <=> Ethylene + Oxidized ferredoxin + ADP + Orthophosphate (R05496, EC 1.18.6.1). Catalysed by nitrogenase molybdenum-iron protein alpha chain: nifD (ACIU1J_13725); nitrogenase iron protein NifH: nifH (ACIU1J_13730); nitrogenase molybdenum-iron protein beta chain: nifK (ACIU1J_13720).
* Glycolate <=> Glyoxylate. Glycolate + NADP+ <=> Glyoxylate + NADPH + H+ (R00465, EC 1.1.1.79). Catalysed by glyoxylate/hydroxypyruvate reductase: ACIU1J_00980, ACIU1J_17085.
* Glycolate <=> Glyoxylate. Glycolate + Oxygen <=> Glyoxylate + Hydrogen peroxide (R00475, EC 1.1.3.15). Catalysed by glycolate dehydrogenase FAD-linked subunit: ACIU1J_09740; glycolate dehydrogenase iron-sulfur subunit: glcF (ACIU1J_09720).
* Glycolate <=> Glyoxylate. Glycolate + Acceptor <=> Glyoxylate + Reduced acceptor (R00476, EC 1.1.99.14). Catalysed by glycolate dehydrogenase FAD-linked subunit: ACIU1J_09740; glycolate dehydrogenase iron-sulfur subunit: glcF.
* Glycolate <=> Glyoxylate. Glycolate + NAD+ <=> Glyoxylate + NADH + H+ (R00717, EC 1.1.1.26, 1.1.1.29). Catalysed by glyoxylate reductase: ACIU1J_09950; glycerate dehydrogenase: ACIU1J_25720.
* Fumarate + Acetoacetate <=> 4-Fumarylacetoacetate. Acetoacetate + Fumarate <=> 4-Fumarylacetoacetate + H2O (R01364, EC 3.7.1.2). Catalysed by fumarylacetoacetate (FAA) hydrolase: ACIU1J_13090.
* (S)-Malate <=> Glyoxylate. (S)-Malate + CoA <=> Acetyl-CoA + H2O + Glyoxylate (R00472, EC 2.3.3.9). Catalysed by malate synthase: aceB (ACIU1J_07795), ACIU1J_26945.
* Pyruvate <=> Phosphoenolpyruvate. ATP + Pyruvate <=> ADP + Phosphoenolpyruvate (R00200, EC 2.7.1.40). Catalysed by pyruvate kinase: pyk (ACIU1J_14465), pyk (ACIU1J_18410), pyk (ACIU1J_26990).
* Pyruvate <=> Acetyl-CoA. Pyruvate + CoA + NAD+ <=> Acetyl-CoA + CO2 + NADH + H+ (R00209, EC 1.2.1.104). Catalysed by pyruvate dehydrogenase E1 component subunit alpha: pdhA (ACIU1J_03055); pyruvate dehydrogenase E1 component: ACIU1J_29225; dihydrolipoyl dehydrogenase: lpdA (ACIU1J_00490), lpdA (ACIU1J_03075); pyruvate dehydrogenase E2 component (dihydrolipoyllysine-residue acetyltransferase): ACIU1J_03065, ACIU1J_23730.
* Pyruvate <=> Acetyl-CoA. Acetyl-CoA + Formate <=> CoA + Pyruvate (R00212, EC 2.3.1.54). Catalysed by formate C-acetyltransferase: pflB (ACIU1J_27095), pflB (ACIU1J_30705).
* Succinate semialdehyde <=> Succinate. Succinate semialdehyde + NAD+ + H2O <=> Succinate + NADH + H+ (R00713, EC 1.2.1.16). Catalysed by succinate-semialdehyde dehydrogenase / glutarate-semialdehyde dehydrogenase: ACIU1J_18910, ACIU1J_20945.
* Succinate semialdehyde <=> Succinate. Succinate semialdehyde + NADP+ + H2O <=> Succinate + NADPH + H+ (R00714, EC 1.2.1.16, 1.2.1.79). Catalysed by succinate-semialdehyde dehydrogenase / glutarate-semialdehyde dehydrogenase: ACIU1J_18910, ACIU1J_20945.
* (S)-3-Hydroxybutanoyl-CoA <=> Acetoacetyl-CoA. (S)-3-Hydroxybutanoyl-CoA + NADP+ <=> Acetoacetyl-CoA + NADPH + H+ (R01976, EC 1.1.1.157). Catalysed by 3-hydroxybutyryl-CoA dehydrogenase: paaH, ACIU1J_15130, ACIU1J_16390, ACIU1J_22565.
* Oxaloacetate <=> Phosphoenolpyruvate. GTP + Oxaloacetate <=> GDP + Phosphoenolpyruvate + CO2 (R00431, EC 4.1.1.32). Catalysed by phosphoenolpyruvate carboxykinase (GTP): ACIU1J_12175.
* Oxaloacetate <=> Phosphoenolpyruvate. ITP + Oxaloacetate <=> IDP + Phosphoenolpyruvate + CO2 (R00726, EC 4.1.1.32). Catalysed by phosphoenolpyruvate carboxykinase (GTP): ACIU1J_12175.
* L-Glutamate <=> L-Glutamine. 2 L-Glutamate + NADP+ <=> L-Glutamine + 2-Oxoglutarate + NADPH + H+ (R00114, EC 1.4.1.13). Catalysed by glutamate synthase (NADPH) large chain: gltB; glutamate synthase (NADPH) small chain: ACIU1J_12420.
* L-Glutamate <=> 2-Oxoglutarate. L-Glutamate + NAD+ + H2O <=> 2-Oxoglutarate + Ammonia + NADH + H+ (R00243, EC 1.4.1.2). Catalysed by glutamate dehydrogenase: ACIU1J_18625.

This pathway is Microbial metabolism in diverse environments - Azospirillum doebereinerae.
KEGG pathway adj01120
Class: Pathway map
